One subsystem of KpSC_pan_metabolic_model_v2 (lazzarigioele/paper_gempipe), a genome-scale metabolic model of Klebsiella pneumoniae subsp. pneumoniae MGH 78578: 4 reactions and 1 gene.
The model file names no subsystems; reactions are grouped by the subsystem or pathway that their identifiers have in BiGG, VMH, KEGG or MetaCyc, so a group may be only a fragment of its pathway.

1. 3-methylxanthine Methylxanthine N3-demethylase
   3-Methylxanthine + H+ + NADPH + O2 -> Formaldehyde + H2O + NADP+ + Xanthine  (cytosol)
   Genes: Klebsiella_pneumoniae_KSB2_1B_04894

2. Caffeine Methylxanthine N3-demethylase
   Caffeine + H+ + NADPH + O2 -> 1,7-Dimethylxanthine + Formaldehyde + H2O + NADP+  (cytosol)
   Genes: Klebsiella_pneumoniae_KSB2_1B_04894

3. Theobromine Methylxanthine N3-demethylase
   H+ + NADPH + O2 + Theobromine -> 7-Methylxanthine + Formaldehyde + H2O + NADP+  (cytosol)
   Genes: Klebsiella_pneumoniae_KSB2_1B_04894

4. Theophylline Methylxanthine N3-demethylase
   H+ + NADPH + O2 + Theophylline -> 1-Methylxanthine + Formaldehyde + H2O + NADP+  (cytosol)
   Genes: Klebsiella_pneumoniae_KSB2_1B_04894

Subsystem: Caffeine metabolism